Biotin metabolism in Alteromonas macleodii (strain English Channel 673)
Subsystem of Path2Models BMID000000142531, a genome-scale metabolic model of Alteromonas macleodii (strain English Channel 673). It holds 15 reactions and 12 genes.
The model assigns no subsystems; reactions are grouped by the KEGG pathway of their KEGG reaction, so a group may be only a fragment of its pathway. Arrows are two-way because the pipeline did not curate directions.

1. Biotinyl-5'-AMP:apo-[carboxylase] ligase (AMP-forming), EC 6.3.4.10, 6.3.4.11, 6.3.4.15, 6.3.4.9
   H(+) + AMP + Holo-[carboxylase] <=> biotinyl-5'-AMP + Apo-[carboxylase]  (intracellular)
   Genes: AMEC673_16765

2. biotin:CoA ligase (AMP-forming), EC 6.2.1.11, 6.3.4.10, 6.3.4.11, 6.3.4.15, 6.3.4.9
   H(+) + ATP + biotin <=> diphosphate(3-) + biotinyl-5'-AMP  (intracellular)
   Genes: AMEC673_16765

3. 7,8-Diaminononanoate:carbon-dioxide cyclo-ligase, EC 6.3.3.3
   3 H(+) + dethiobiotin(1-) + ADP + phosphate <=> 7,8-diaminononanoate cation + CO(2) + ATP  (intracellular)
   Genes: AMEC673_06355

4. 6-Carboxyhexanoyl-CoA:L-alanine C-carboxyhexanoyltransferase (decarboxylating), EC 2.3.1.47
   H(+) + L-alanine zwitterion + pimeloyl-CoA(5-) <=> 8-amino-7-oxononanoic acid zwitterion + CoA + CO(2)  (intracellular)
   Genes: AMEC673_06345

5. S-Adenosyl-L-methionine:8-amino-7-oxononanoate aminotransferase, EC 2.6.1.62
   8-amino-7-oxononanoic acid zwitterion + S-adenosyl-L-methionine <=> 7,8-diaminononanoate cation + S-adenosyl-4-methylthio-2-oxobutanoate  (intracellular)
   Genes: AMEC673_06335

6. RXN-11484.c, EC 2.3.1.47
   8-amino-7-oxononanoic acid zwitterion + CO(2) + holo-[acyl-carrier protein] <=> Pimelyl-[acyl-carrier protein] + L-alanine zwitterion  (intracellular)
   Genes: AMEC673_06345

7. pimelyl-[acyl-carrier protein] methyl ester hydrolase, EC 3.1.1.85
   Pimelyl-[acyl-carrier protein] + methanol <=> Pimelyl-[acyl-carrier protein] methyl ester + H2O  (intracellular)
   Genes: AMEC673_19125

8. glutaryl-[acp]-methyl-ester:malonyl-[acyl-carrier protein] C-acyltransferase (decarboxylating), EC 2.3.1.179, 2.3.1.41
   CO(2) + holo-[acyl-carrier protein] + 3-Ketopimeloyl-[acp] methyl ester <=> carboxyacetyl-[acyl-carrier protein] + Glutaryl-[acp] methyl ester  (intracellular)
   Genes: AMEC673_12030 or AMEC673_08010

9. S-adenosyl-L-methionine:malonyl-CoA O-methyltransferase, EC 2.1.1.197
   H(+) + S-adenosyl-L-homocysteine + Malonyl-[acp] methyl ester <=> S-adenosyl-L-methionine + carboxyacetyl-[acyl-carrier protein]  (intracellular)
   Genes: AMEC673_06350

10. dethiobiotin:sulfur sulfurtransferase, EC 2.8.1.6
   2 H(+) + dethiobiotin(1-) + 2 S-adenosyl-L-methionine + 2 e(-) + a sulfur acceptor <=> biotin + 2 5'-deoxyadenosine + 2 L-methionine zwitterion  (intracellular)
   Genes: AMEC673_06340

11. malonyl-[acyl-carrier protein]-methyl-ester:malonyl-[acyl-carrier protein] C-acyltransferase, EC 2.3.1.179, 2.3.1.41
   CO(2) + holo-[acyl-carrier protein] + 3-Ketoglutaryl-[acp] methyl ester <=> carboxyacetyl-[acyl-carrier protein] + Malonyl-[acp] methyl ester  (intracellular)
   Genes: AMEC673_12030 or AMEC673_08010

12. 3-hydroxyglutaryl-[acp]-methyl-ester:NADP+ oxidoreductase, EC 1.1.1.100
   H(+) + NADPH + 3-Ketoglutaryl-[acp] methyl ester <=> NADP(+) + 3-Hydroxyglutaryl-[acp] methyl ester  (intracellular)
   Genes: AMEC673_05685 or AMEC673_08000

13. 3-hydroxyglutaryl-[acp]-methyl-ester hydro-lyase, EC 4.2.1.59
   H2O + Enoylglutaryl-[acp] methyl ester <=> 3-Hydroxyglutaryl-[acp] methyl ester  (intracellular)
   Genes: AMEC673_04610

14. 3-hydroxypimeloyl-[acp]-methyl-ester:NADP+ oxidoreductase, EC 1.1.1.100
   H(+) + NADPH + 3-Ketopimeloyl-[acp] methyl ester <=> NADP(+) + 3-Hydroxypimeloyl-[acp] methyl ester  (intracellular)
   Genes: AMEC673_05685 or AMEC673_08000

15. 3-hydroxypimeloyl-[acp]-methyl-ester hydro-lyase, EC 4.2.1.59
   H2O + Enoylpimeloyl-[acp] methyl ester <=> 3-Hydroxypimeloyl-[acp] methyl ester  (intracellular)
   Genes: AMEC673_04610